One subsystem of output_pathwaytools_HS (PaulineGHG/aucomana), a genome-scale metabolic model of an organism or community that the file does not name: 3 reactions and 2 genes.

reaction | equation | compartment | EC | gene rule | PMID
cytidine deaminase | H+ + cytidine + H2O => uridine + ammonium | cytosol | - | EcHS_A2277 | -
uridine kinase | uridine + ATP => H+ + UMP + ADP | cytosol | - | EcHS_A2206 | -
uridine kinase | cytidine + ATP => CMP + ADP + H+ | cytosol | - | EcHS_A2206 | -

Genes: EcHS_A2277, EcHS_A2206

Subsystem: pyrimidine ribonucleosides salvage I